Galactose metabolism in Streptococcus salivarius
Subsystem of 1316413.3 (emmamglass/PATHGENN), a genome-scale metabolic model of Streptococcus salivarius. It holds 13 reactions and 13 genes.
The model file names no subsystems; reactions are grouped by the subsystem or pathway that their identifiers have in BiGG, VMH, KEGG or MetaCyc, so a group may be only a fragment of its pathway.
Identifiers like ssah:HSISS4_01237 are KEGG genes, often of other species, which seem to stand in for this genome's matching genes.

reaction | equation | compartment | EC | gene rule | PMID
Lactose galactohydrolase | beta-Lactose + H2O ⇌ beta D-Galactose + ALPHA-D-GLUCOSE | cytosol | 3.2.1.108 | ssah:HSISS4_01237 | -
Sucrose Alpha-Glucohydrolase | H2O + Sucrose ⇌ D-Fructose + ALPHA-D-GLUCOSE | cytosol | 3.2.1.10, 3.2.1.20, 3.2.1.26 | ssah:HSISS4_01642 or cbe:Cbei_0735 | -
Stachyose Fructohydrolase | Stachyose + H2O ⇌ Manninotriose + D-Fructose | cytosol | 3.2.1.26 | ssah:HSISS4_01642 | -
Raffinose Fructohydrolase | Melitose + H2O ⇌ Melibiose + D-Fructose | cytosol | 3.2.1.26 | ssah:HSISS4_01642 | -
CTP:D-Tagatose 6-phosphate 1-phosphotransferase | D-Tagatose 6-phosphate + CTP ⇌ H+ + CDP + D-Tagatose 1,6-biphosphate | cytosol | 2.7.1.11 | stj:SALIVA_0891 | -
D-Tagatose 1,6-Bisphosphate D-Glyceraldehyde-3-Phosphate-Lyase (Glycerone-Phosphate-Forming) | D-Tagatose 1,6-biphosphate ⇌ Glycerone-phosphate + Glyceraldehyde3-phosphate | cytosol | 4.1.2.40 | sus:Acid_1436 | -
ITP:D-Tagatose 6-phosphate 1-phosphotransferase | ITP + D-Tagatose 6-phosphate ⇌ H+ + IDP + D-Tagatose 1,6-biphosphate | cytosol | 2.7.1.11 | stj:SALIVA_0891 | -
UTP:D-Tagatose 6-phosphate 1-phosphotransferase | UTP + D-Tagatose 6-phosphate ⇌ UDP + H+ + D-Tagatose 1,6-biphosphate | cytosol | 2.7.1.11 | stj:SALIVA_0891 | -
ATP:D-tagatose-6-phosphate 1-phosphotransferase | ATP + D-Tagatose 6-phosphate ⇌ ADP + H+ + D-Tagatose 1,6-biphosphate | cytosol | 2.7.1.11, 2.7.1.144, 2.7.1.56 | stj:SALIVA_0891 | -
4-epimerase | UDP-glucose ⇌ UDP-galactose | cytosol | 5.1.3.2 | stj:SALIVA_1402 or mtu:Rv0806c or strs:SSAL8618_04880 | -
UDP-D-galactopyranose furanomutase | UDP-galactose ⇌ UDP-D-galacto-1,4-furanose | cytosol | 5.4.99.9 | ssah:HSISS4_00890 or stu:STH8232_1281 | -
UDPglucose:alpha-D-galactose-1-phosphate uridylyltransferase | D-Galactose 1-phosphate + UDP-glucose ⇌ UDP-galactose + Glucose-1-phosphate | cytosol | 2.7.7.12 | stj:SALIVA_1403 or vao:FA707_01720 | -
ATP:D-galactose 1-phosphotransferase | ATP + Galactose ⇌ ADP + H+ + D-Galactose 1-phosphate | cytosol | 2.7.1.6 | ssr:SALIVB_0716 | -